Transport in Lactobacillus kefiranofaciens
Subsystem of Lactobacillus kefiranofaciens strain ATCC 43761 (Tjmoutinho/Lactobacillus), a genome-scale metabolic model of Lactobacillus kefiranofaciens. It holds 96 reactions and 67 genes.
The model file names no subsystems; reactions are grouped by the subsystem or pathway that their identifiers have in BiGG, VMH, KEGG or MetaCyc, so a group may be only a fragment of its pathway.

1. hydrogenase (ubiquinone-8: 2 protons) (rxn10118_c), EC 1.18.99.1
   2 H+ [cytosol] + H2 [cytosol] + Ubiquinone-8 [cytosol] => 2 H+ [extracellular] + Ubiquinol-8 [cytosol]
   Genes: 267818_._5_._peg_._1954

2. L-methionine R-oxide transport via ABC system (rxn05614_c)
   H2O [cytosol] + ATP [cytosol] + L-methionine R-oxide [extracellular] => ADP [cytosol] + Phosphate [cytosol] + H+ [cytosol] + L-methionine R-oxide [cytosol]
   Genes: (267818_._5_._peg_._1559 or 267818_._5_._peg_._1834 or 267818_._5_._peg_._2277 or 267818_._5_._peg_._697) and 267818_._5_._peg_._1561

3. Lead (Pb+2) ABC transporter (rxn10344_c)
   H2O [cytosol] + ATP [cytosol] + Pb [cytosol] => ADP [cytosol] + Phosphate [cytosol] + H+ [cytosol] + Pb [extracellular]
   Genes: 267818_._5_._peg_._1213 or 267818_._5_._peg_._1870 or 267818_._5_._peg_._1973 or 267818_._5_._peg_._1974 or 267818_._5_._peg_._734

4. glycine transport in/out via proton symport (rxn05582_c), EC 2.A.3.1.-
   Glycine [extracellular] + H+ [extracellular] <=> Glycine [cytosol] + H+ [cytosol]
   Genes: 267818_._5_._peg_._1257 or 267818_._5_._peg_._660

5. oligopeptide-transporting ATPase (rxn05542_c), EC 3.6.3.23, 3.A.1.5.-
   H2O [cytosol] + ATP [cytosol] + L-alanylglycine [extracellular] => ADP [cytosol] + Phosphate [cytosol] + H+ [cytosol] + L-alanylglycine [cytosol]
   Genes: (267818_._5_._peg_._298 or 267818_._5_._peg_._922) or (267818_._5_._peg_._300 or 267818_._5_._peg_._924) or (267818_._5_._peg_._299 or 267818_._5_._peg_._921) or (267818_._5_._peg_._1766 or 267818_._5_._peg_._1998 or 267818_._5_._peg_._2054 or 267818_._5_._peg_._22 or 267818_._5_._peg_._304 or 267818_._5_._peg_._305 or 267818_._5_._peg_._807 or 267818_._5_._peg_._925)

6. Dipeptide transport via ABC system (ala-thr) (rxn05545_c), EC 3.A.1.5.-
   H2O [cytosol] + ATP [cytosol] + ala-L-Thr-L [extracellular] => ADP [cytosol] + Phosphate [cytosol] + H+ [cytosol] + ala-L-Thr-L [cytosol]
   Genes: (267818_._5_._peg_._298 or 267818_._5_._peg_._922) or (267818_._5_._peg_._300 or 267818_._5_._peg_._924) or (267818_._5_._peg_._299 or 267818_._5_._peg_._921) or (267818_._5_._peg_._1766 or 267818_._5_._peg_._1998 or 267818_._5_._peg_._2054 or 267818_._5_._peg_._22 or 267818_._5_._peg_._304 or 267818_._5_._peg_._305 or 267818_._5_._peg_._807 or 267818_._5_._peg_._925)

7. Dipeptide transport via ABC system (ala-glu) (rxn05541_c), EC 3.A.1.5.-
   H2O [cytosol] + ATP [cytosol] + ala-L-glu-L [extracellular] => ADP [cytosol] + Phosphate [cytosol] + H+ [cytosol] + ala-L-glu-L [cytosol]
   Genes: (267818_._5_._peg_._298 or 267818_._5_._peg_._922) or (267818_._5_._peg_._300 or 267818_._5_._peg_._924) or (267818_._5_._peg_._299 or 267818_._5_._peg_._921) or (267818_._5_._peg_._1766 or 267818_._5_._peg_._1998 or 267818_._5_._peg_._2054 or 267818_._5_._peg_._22 or 267818_._5_._peg_._304 or 267818_._5_._peg_._305 or 267818_._5_._peg_._807 or 267818_._5_._peg_._925)

8. salicin transport via PEP:Pyr PTS (rxn05647_c)
   Phosphoenolpyruvate [cytosol] + Salicin [extracellular] <=> Pyruvate [cytosol] + Salicin-6P [cytosol]
   Genes: 267818_._5_._peg_._210 and 267818_._5_._peg_._210 and 267818_._5_._peg_._210 and 267818_._5_._peg_._2113

9. D-glucosamine transport via PEP:Pyr PTS (rxn05569_c)
   Phosphoenolpyruvate [cytosol] + GLUM [extracellular] <=> Pyruvate [cytosol] + D-Glucosamine phosphate [cytosol]
   Genes: 267818_._5_._peg_._2113

10. D-fructose transport via PEP:Pyr PTS (rxn05560_c)
   Phosphoenolpyruvate [cytosol] + D-Fructose [extracellular] <=> Pyruvate [cytosol] + D-fructose-1-phosphate [cytosol]
   Genes: 267818_._5_._peg_._2113 and 267818_._5_._peg_._498 and 267818_._5_._peg_._498 and 267818_._5_._peg_._498

11. mannitol transport via PEP:Pyr PTS (rxn05617_c)
   Phosphoenolpyruvate [cytosol] + D-Mannitol [extracellular] <=> Pyruvate [cytosol] + D-mannitol-1-phosphate [cytosol]
   Genes: 267818_._5_._peg_._2113

12. maltose transport via PEP:Pyr PTS (rxn05607_c)
   Phosphoenolpyruvate [cytosol] + Maltose [extracellular] <=> Pyruvate [cytosol] + maltose-6-phosphate [cytosol]
   Genes: 267818_._5_._peg_._2113

13. sucrose transport via PEP:Pyr PTS (rxn05655_c)
   Phosphoenolpyruvate [cytosol] + Sucrose [extracellular] <=> Pyruvate [cytosol] + 6-Phosphosucrose [cytosol]
   Genes: (267818_._5_._peg_._1371 or 267818_._5_._peg_._2274) and (267818_._5_._peg_._1371 or 267818_._5_._peg_._2274) and 267818_._5_._peg_._2113

14. Galactitol transport via PEP:Pyr PTS (rxn05567_c)
   Phosphoenolpyruvate [cytosol] + Dulcose [extracellular] <=> Pyruvate [cytosol] + Galactitol 1-phosphate [cytosol]
   Genes: 267818_._5_._peg_._2113

15. N-Acetyl-D-glucosamine transport via PEP:Pyr PTS (rxn05485_c)
   Phosphoenolpyruvate [cytosol] + N-Acetyl-D-glucosamine [extracellular] <=> Pyruvate [cytosol] + N-Acetyl-D-glucosamine 6-phosphate [cytosol]
   Genes: 267818_._5_._peg_._2113

16. arbutin transport via PEP:Pyr PTS (rxn05501_c)
   Phosphoenolpyruvate [cytosol] + Ursin [extracellular] <=> Pyruvate [cytosol] + Arbutin-6P [cytosol]
   Genes: 267818_._5_._peg_._210 and 267818_._5_._peg_._210 and 267818_._5_._peg_._210 and 267818_._5_._peg_._2113

17. D-sorbitol transport via PEP:Pyr PTS (rxn10184_c)
   Phosphoenolpyruvate [cytosol] + Sorbitol [extracellular] <=> Pyruvate [cytosol] + Sorbitol 6-phosphate [cytosol]
   Genes: 267818_._5_._peg_._2113 and 267818_._5_._peg_._668 and 267818_._5_._peg_._670

18. D-mannose transport via PEP:Pyr PTS (rxn05610_c)
   Phosphoenolpyruvate [cytosol] + D-Mannose [extracellular] <=> Pyruvate [cytosol] + D-mannose-6-phosphate [cytosol]
   Genes: (267818_._5_._peg_._1253 or 267818_._5_._peg_._782) or (267818_._5_._peg_._1251 and 267818_._5_._peg_._1251 and 267818_._5_._peg_._1252 and 267818_._5_._peg_._2113)

19. D-glucose transport via PEP:Pyr PTS (rxn05226_c)
   D-Glucose [extracellular] + Phosphoenolpyruvate [cytosol] <=> Pyruvate [cytosol] + D-glucose-6-phosphate [cytosol]
   Genes: 267818_._5_._peg_._2113

20. trehalose transport via PEP:Pyr PTS (rxn02005_c)
   Phosphoenolpyruvate [cytosol] + TRHL [extracellular] <=> Pyruvate [cytosol] + Trehalose 6-phosphate [cytosol]
   Genes: 267818_._5_._peg_._2113

21. cellobiose transport via PEP:Pyr PTS (rxn05518_c)
   Phosphoenolpyruvate [cytosol] + CELB [extracellular] <=> Pyruvate [cytosol] + cellobiose 6-phoshate [cytosol]
   Genes: 267818_._5_._peg_._102 or 267818_._5_._peg_._103 or 267818_._5_._peg_._1659 or 267818_._5_._peg_._1660 or 267818_._5_._peg_._2135

22. Cadmium-translocating P-type ATPase (rxn05516_c), EC 3.6.3.3, 3.6.3.46, 3.A.3.-.-
   H2O [cytosol] + ATP [cytosol] + Cd2+ [cytosol] => ADP [cytosol] + Phosphate [cytosol] + H+ [cytosol] + Cd2+ [extracellular]
   Genes: 267818_._5_._peg_._1213 or 267818_._5_._peg_._1870 or 267818_._5_._peg_._1973 or 267818_._5_._peg_._1974 or 267818_._5_._peg_._734

23. ATP phosphohydrolase (glycerol-3-phosphate-importing) (rxn05158_c), EC 3.6.3.20, 7.6.2.j
   H2O [cytosol] + ATP [cytosol] + Glycerol-3-phosphate [extracellular] => ADP [cytosol] + Phosphate [cytosol] + H+ [cytosol] + Glycerol-3-phosphate [cytosol]
   Genes: 267818_._5_._peg_._1745 or 267818_._5_._peg_._1743

24. H2Ot5 (rxn05319_c)
   H2O [cytosol] => H2O [extracellular]

25. oligopeptide-transporting ATPase (rxn05539_c), EC 3.6.3.23, 3.A.1.5.-
   H2O [cytosol] + ATP [cytosol] + Cys-Gly [extracellular] => ADP [cytosol] + Phosphate [cytosol] + H+ [cytosol] + Cys-Gly [cytosol]
   Genes: (267818_._5_._peg_._298 or 267818_._5_._peg_._922) or (267818_._5_._peg_._300 or 267818_._5_._peg_._924) or (267818_._5_._peg_._299 or 267818_._5_._peg_._921) or (267818_._5_._peg_._1766 or 267818_._5_._peg_._1998 or 267818_._5_._peg_._2054 or 267818_._5_._peg_._22 or 267818_._5_._peg_._304 or 267818_._5_._peg_._305 or 267818_._5_._peg_._807 or 267818_._5_._peg_._925)

26. Ammonia transport via diffusion (rxn05466_c)
   NH3 [extracellular] <=> NH3 [cytosol]
   Genes: 267818_._5_._peg_._6

27. oligopeptide-transporting ATPase (rxn05535_c), EC 3.6.3.23, 3.A.1.5.-
   H2O [cytosol] + ATP [cytosol] + Gly-Met [extracellular] => ADP [cytosol] + Phosphate [cytosol] + H+ [cytosol] + Gly-Met [cytosol]
   Genes: (267818_._5_._peg_._298 or 267818_._5_._peg_._922) or (267818_._5_._peg_._300 or 267818_._5_._peg_._924) or (267818_._5_._peg_._299 or 267818_._5_._peg_._921) or (267818_._5_._peg_._1766 or 267818_._5_._peg_._1998 or 267818_._5_._peg_._2054 or 267818_._5_._peg_._22 or 267818_._5_._peg_._304 or 267818_._5_._peg_._305 or 267818_._5_._peg_._807 or 267818_._5_._peg_._925)

28. phosphate-transporting ATPase (rxn05145_c), EC 3.6.3.27, 3.A.1.7.-, 7.3.2.1
   H2O [cytosol] + ATP [cytosol] + Phosphate [extracellular] <=> ADP [cytosol] + 2 Phosphate [cytosol] + H+ [cytosol]
   Genes: (267818_._5_._peg_._1407 or 267818_._5_._peg_._1408) and 267818_._5_._peg_._1409 and 267818_._5_._peg_._1410 and 267818_._5_._peg_._1411

29. nonpolar-amino-acid-transporting ATPase (rxn05219_c), EC 3.6.3.22
   H2O [cytosol] + ATP [cytosol] + L-Methionine [extracellular] => ADP [cytosol] + Phosphate [cytosol] + L-Methionine [cytosol] + H+ [cytosol]
   Genes: (267818_._5_._peg_._1559 or 267818_._5_._peg_._1834 or 267818_._5_._peg_._2277 or 267818_._5_._peg_._697) and 267818_._5_._peg_._1561

30. cytochrome oxidase bo3 (ubiquinol-8: 2.5 protons) (rxn10113_c)
   0.5 O2 [cytosol] + 2.5 H+ [cytosol] + Ubiquinol-8 [cytosol] => H2O [cytosol] + 2.5 H+ [extracellular] + Ubiquinone-8 [cytosol]
   Genes: 267818_._5_._peg_._1953 and 267818_._5_._peg_._1954

31. zinc transport via ABC system (rxn05150_c), EC 3.A.1.15.-, 7.2.2.s
   H2O [cytosol] + ATP [cytosol] + Zn2+ [extracellular] => ADP [cytosol] + Phosphate [cytosol] + Zn2+ [cytosol] + H+ [cytosol]
   Genes: 267818_._5_._peg_._501

32. oligopeptide-transporting ATPase (rxn05533_c), EC 3.6.3.23, 3.A.1.5.-
   H2O [cytosol] + ATP [cytosol] + ala-L-asp-L [extracellular] => ADP [cytosol] + Phosphate [cytosol] + H+ [cytosol] + ala-L-asp-L [cytosol]
   Genes: (267818_._5_._peg_._298 or 267818_._5_._peg_._922) or (267818_._5_._peg_._300 or 267818_._5_._peg_._924) or (267818_._5_._peg_._299 or 267818_._5_._peg_._921) or (267818_._5_._peg_._1766 or 267818_._5_._peg_._1998 or 267818_._5_._peg_._2054 or 267818_._5_._peg_._22 or 267818_._5_._peg_._304 or 267818_._5_._peg_._305 or 267818_._5_._peg_._807 or 267818_._5_._peg_._925)

33. Gly-Phe ABC transporters (rxn12850_c), EC 3.A.1.5.-
   H2O [cytosol] + ATP [cytosol] + Gly-Phe [extracellular] => ADP [cytosol] + Phosphate [cytosol] + H+ [cytosol] + Gly-Phe [cytosol]
   Genes: (267818_._5_._peg_._298 or 267818_._5_._peg_._922) or (267818_._5_._peg_._300 or 267818_._5_._peg_._924) or (267818_._5_._peg_._299 or 267818_._5_._peg_._921) or (267818_._5_._peg_._1766 or 267818_._5_._peg_._1998 or 267818_._5_._peg_._2054 or 267818_._5_._peg_._22 or 267818_._5_._peg_._304 or 267818_._5_._peg_._305 or 267818_._5_._peg_._807 or 267818_._5_._peg_._925)

34. D-serine transport via proton symport (rxn05649_c), EC 2.A.3.1.-
   H+ [extracellular] + D-Serine [extracellular] <=> H+ [cytosol] + D-Serine [cytosol]
   Genes: 267818_._5_._peg_._1257 or 267818_._5_._peg_._660

35. 4-aminobutyrate/glutamate antiport (rxn10136_c)
   L-Glutamate [extracellular] + GABA [cytosol] <=> L-Glutamate [cytosol] + GABA [extracellular]
   Genes: 267818_._5_._peg_._1534

36. SERt2 (rxn05307_c), EC 2.A.42.-.-
   L-Serine [extracellular] + H+ [extracellular] <=> L-Serine [cytosol] + H+ [cytosol]
   Genes: 267818_._5_._peg_._1257 or 267818_._5_._peg_._660

37. D-methionine transport via ABC system (rxn05183_c), EC 7.4.2.j
   H2O [cytosol] + ATP [cytosol] + D-Methionine [extracellular] => ADP [cytosol] + Phosphate [cytosol] + H+ [cytosol] + D-Methionine [cytosol]
   Genes: (267818_._5_._peg_._1559 or 267818_._5_._peg_._1834 or 267818_._5_._peg_._2277 or 267818_._5_._peg_._697) and 267818_._5_._peg_._1561

38. Gly-Cys ABC transporters (rxn12848_c), EC 3.A.1.5.-
   H2O [cytosol] + ATP [cytosol] + Gly-Cys [extracellular] => ADP [cytosol] + Phosphate [cytosol] + H+ [cytosol] + Gly-Cys [cytosol]
   Genes: (267818_._5_._peg_._298 or 267818_._5_._peg_._922) or (267818_._5_._peg_._300 or 267818_._5_._peg_._924) or (267818_._5_._peg_._299 or 267818_._5_._peg_._921) or (267818_._5_._peg_._1766 or 267818_._5_._peg_._1998 or 267818_._5_._peg_._2054 or 267818_._5_._peg_._22 or 267818_._5_._peg_._304 or 267818_._5_._peg_._305 or 267818_._5_._peg_._807 or 267818_._5_._peg_._925)

39. Xanthine ion-coupled transport (rxn05202_c), EC 2.A.40.-.-
   H+ [extracellular] + XAN [extracellular] <=> H+ [cytosol] + XAN [cytosol]
   Genes: 267818_._5_._peg_._1524

40. oligopeptide-transporting ATPase (rxn05547_c), EC 3.6.3.23, 3.A.1.5.-
   H2O [cytosol] + ATP [cytosol] + Gly-Gln [extracellular] => ADP [cytosol] + Phosphate [cytosol] + H+ [cytosol] + Gly-Gln [cytosol]
   Genes: (267818_._5_._peg_._298 or 267818_._5_._peg_._922) or (267818_._5_._peg_._300 or 267818_._5_._peg_._924) or (267818_._5_._peg_._299 or 267818_._5_._peg_._921) or (267818_._5_._peg_._1766 or 267818_._5_._peg_._1998 or 267818_._5_._peg_._2054 or 267818_._5_._peg_._22 or 267818_._5_._peg_._304 or 267818_._5_._peg_._305 or 267818_._5_._peg_._807 or 267818_._5_._peg_._925)

41. riboflavin transport in via proton symport (rxn05645_c)
   H+ [extracellular] + Riboflavin [extracellular] <=> H+ [cytosol] + Riboflavin [cytosol]
   Genes: 267818_._5_._peg_._1620

42. ATP phosphohydrolase (disaccharide-importing) (rxn05608_c), EC 3.6.3.18
   H2O [cytosol] + ATP [cytosol] + Amylotriose [extracellular] => ADP [cytosol] + Phosphate [cytosol] + H+ [cytosol] + Amylotriose [cytosol]
   Genes: 267818_._5_._peg_._472

43. D-alanine transport via proton symport (rxn05494_c), EC 2.A.3.1.-
   H+ [extracellular] + D-Alanine [extracellular] <=> H+ [cytosol] + D-Alanine [cytosol]
   Genes: (267818_._5_._peg_._1257 or 267818_._5_._peg_._660) or (267818_._5_._peg_._1257 or 267818_._5_._peg_._660)

44. Maltose-ABC transport (rxn05170_c), EC 3.6.3.18, 3.6.3.19, 3.A.1.1.-
   H2O [cytosol] + ATP [cytosol] + Maltose [extracellular] => ADP [cytosol] + Phosphate [cytosol] + H+ [cytosol] + Maltose [cytosol]
   Genes: 267818_._5_._peg_._472

45. Gly-Try ABC transporters (rxn12851_c), EC 3.A.1.5.-
   H2O [cytosol] + ATP [cytosol] + Gly-Tyr [extracellular] => ADP [cytosol] + Phosphate [cytosol] + H+ [cytosol] + Gly-Tyr [cytosol]
   Genes: (267818_._5_._peg_._298 or 267818_._5_._peg_._922) or (267818_._5_._peg_._300 or 267818_._5_._peg_._924) or (267818_._5_._peg_._299 or 267818_._5_._peg_._921) or (267818_._5_._peg_._1766 or 267818_._5_._peg_._1998 or 267818_._5_._peg_._2054 or 267818_._5_._peg_._22 or 267818_._5_._peg_._304 or 267818_._5_._peg_._305 or 267818_._5_._peg_._807 or 267818_._5_._peg_._925)

46. ATP phosphohydrolase (ferric-ion-transporting) (rxn05195_c), EC 3.6.3.30, 7.2.2.e
   H2O [cytosol] + ATP [cytosol] + fe3 [extracellular] => ADP [cytosol] + Phosphate [cytosol] + H+ [cytosol] + fe3 [cytosol]

47. Proton sodium antiport (rxn05209_c)
   H+ [cytosol] + Na+ [extracellular] <=> H+ [extracellular] + Na+ [cytosol]
   Genes: 267818_._5_._peg_._630 or 267818_._5_._peg_._630

48. cobalt transport in/out via permease (no H+) (rxn10474_c)
   Co2+ [cytosol] <=> Co2+ [extracellular]
   Genes: 267818_._5_._peg_._1740

49. L-methionine S-oxide transport via ABC system (rxn05613_c)
   H2O [cytosol] + ATP [cytosol] + L-Methionine S-oxide [extracellular] => ADP [cytosol] + Phosphate [cytosol] + H+ [cytosol] + L-Methionine S-oxide [cytosol]
   Genes: (267818_._5_._peg_._1559 or 267818_._5_._peg_._1834 or 267818_._5_._peg_._2277 or 267818_._5_._peg_._697) and 267818_._5_._peg_._1561

50. Mercury (Hg+2) ABC transporter (rxn10343_c)
   H2O [cytosol] + ATP [cytosol] + Hg2+ [cytosol] => ADP [cytosol] + Phosphate [cytosol] + H+ [cytosol] + Hg2+ [extracellular]
   Genes: 267818_._5_._peg_._1213 or 267818_._5_._peg_._1870 or 267818_._5_._peg_._1973 or 267818_._5_._peg_._1974 or 267818_._5_._peg_._734

51. oligopeptide-transporting ATPase (rxn05544_c), EC 3.6.3.23, 3.A.1.5.-
   H2O [cytosol] + ATP [cytosol] + Ala-Leu [extracellular] => ADP [cytosol] + Phosphate [cytosol] + H+ [cytosol] + Ala-Leu [cytosol]
   Genes: (267818_._5_._peg_._298 or 267818_._5_._peg_._922) or (267818_._5_._peg_._300 or 267818_._5_._peg_._924) or (267818_._5_._peg_._299 or 267818_._5_._peg_._921) or (267818_._5_._peg_._1766 or 267818_._5_._peg_._1998 or 267818_._5_._peg_._2054 or 267818_._5_._peg_._22 or 267818_._5_._peg_._304 or 267818_._5_._peg_._305 or 267818_._5_._peg_._807 or 267818_._5_._peg_._925)

52. oligopeptide-transporting ATPase (rxn05537_c), EC 3.6.3.23
   H2O [cytosol] + ATP [cytosol] + gly-asp-L [extracellular] => ADP [cytosol] + Phosphate [cytosol] + H+ [cytosol] + gly-asp-L [cytosol]
   Genes: (267818_._5_._peg_._298 or 267818_._5_._peg_._922) or (267818_._5_._peg_._300 or 267818_._5_._peg_._924) or (267818_._5_._peg_._299 or 267818_._5_._peg_._921) or (267818_._5_._peg_._1766 or 267818_._5_._peg_._1998 or 267818_._5_._peg_._2054 or 267818_._5_._peg_._22 or 267818_._5_._peg_._304 or 267818_._5_._peg_._305 or 267818_._5_._peg_._807 or 267818_._5_._peg_._925)

53. cytochrome oxidase bd (menaquinol-8: 2 protons) (rxn10806_c)
   0.5 O2 [cytosol] + 2 H+ [cytosol] + Menaquinol 8 [cytosol] => H2O [cytosol] + 2 H+ [extracellular] + Menaquinone 8 [cytosol]
   Genes: 267818_._5_._peg_._1954 or 267818_._5_._peg_._1953

54. Hypoxanthine ion-coupled transport (rxn05201_c)
   H+ [extracellular] + HYXN [extracellular] <=> H+ [cytosol] + HYXN [cytosol]
   Genes: 267818_._5_._peg_._2302 or 267818_._5_._peg_._2305

55. Dipeptide transport via ABC system (gly-pro-L) (rxn05538_c), EC 3.A.1.5.-
   H2O [cytosol] + ATP [cytosol] + gly-pro-L [extracellular] => ADP [cytosol] + Phosphate [cytosol] + H+ [cytosol] + gly-pro-L [cytosol]
   Genes: (267818_._5_._peg_._298 or 267818_._5_._peg_._922) or (267818_._5_._peg_._300 or 267818_._5_._peg_._924) or (267818_._5_._peg_._299 or 267818_._5_._peg_._921) or (267818_._5_._peg_._1766 or 267818_._5_._peg_._1998 or 267818_._5_._peg_._2054 or 267818_._5_._peg_._22 or 267818_._5_._peg_._304 or 267818_._5_._peg_._305 or 267818_._5_._peg_._807 or 267818_._5_._peg_._925)

56. maltohexaose transport via ABC system (rxn10174_c)
   H2O [cytosol] + ATP [cytosol] + Maltohexaose [extracellular] => ADP [cytosol] + Phosphate [cytosol] + H+ [cytosol] + Maltohexaose [cytosol]
   Genes: 267818_._5_._peg_._472

57. Gly-Leu ABC transporters (rxn12849_c), EC 3.A.1.5.-
   H2O [cytosol] + ATP [cytosol] + Gly-Leu [extracellular] => ADP [cytosol] + Phosphate [cytosol] + H+ [cytosol] + Gly-Leu [cytosol]
   Genes: (267818_._5_._peg_._298 or 267818_._5_._peg_._922) or (267818_._5_._peg_._300 or 267818_._5_._peg_._924) or (267818_._5_._peg_._299 or 267818_._5_._peg_._921) or (267818_._5_._peg_._1766 or 267818_._5_._peg_._1998 or 267818_._5_._peg_._2054 or 267818_._5_._peg_._22 or 267818_._5_._peg_._304 or 267818_._5_._peg_._305 or 267818_._5_._peg_._807 or 267818_._5_._peg_._925)

58. Biotin ABC transporter (rxn05223_c)
   H2O [cytosol] + ATP [cytosol] + BIOT [extracellular] => ADP [cytosol] + Phosphate [cytosol] + H+ [cytosol] + BIOT [cytosol]
   Genes: 267818_._5_._peg_._1808

59. O2 transport via diffusion (rxn05468_c)
   O2 [extracellular] <=> O2 [cytosol]

60. Dipeptide transport via ABC system (gly-glu) (rxn05534_c)
   H2O [cytosol] + ATP [cytosol] + gly-glu-L [extracellular] => ADP [cytosol] + Phosphate [cytosol] + H+ [cytosol] + gly-glu-L [cytosol]
   Genes: (267818_._5_._peg_._298 or 267818_._5_._peg_._922) or (267818_._5_._peg_._300 or 267818_._5_._peg_._924) or (267818_._5_._peg_._299 or 267818_._5_._peg_._921) or (267818_._5_._peg_._1766 or 267818_._5_._peg_._1998 or 267818_._5_._peg_._2054 or 267818_._5_._peg_._22 or 267818_._5_._peg_._304 or 267818_._5_._peg_._305 or 267818_._5_._peg_._807 or 267818_._5_._peg_._925)

61. oligopeptide-transporting ATPase (rxn05540_c), EC 3.6.3.23, 3.A.1.5.-
   H2O [cytosol] + ATP [cytosol] + Ala-Gln [extracellular] => ADP [cytosol] + Phosphate [cytosol] + H+ [cytosol] + Ala-Gln [cytosol]
   Genes: (267818_._5_._peg_._298 or 267818_._5_._peg_._922) or (267818_._5_._peg_._300 or 267818_._5_._peg_._924) or (267818_._5_._peg_._299 or 267818_._5_._peg_._921) or (267818_._5_._peg_._1766 or 267818_._5_._peg_._1998 or 267818_._5_._peg_._2054 or 267818_._5_._peg_._22 or 267818_._5_._peg_._304 or 267818_._5_._peg_._305 or 267818_._5_._peg_._807 or 267818_._5_._peg_._925)

62. Uracil permease (rxn05197_c), EC 2.A.40.-.-
   H+ [extracellular] + Uracil [extracellular] <=> H+ [cytosol] + Uracil [cytosol]
   Genes: 267818_._5_._peg_._2183

63. ATP phosphohydrolase (polar-amino-acid-importing) (rxn05155_c), EC 3.6.3.21, 7.4.2.1
   H2O [cytosol] + ATP [cytosol] + L-Glutamine [extracellular] => ADP [cytosol] + Phosphate [cytosol] + L-Glutamine [cytosol] + H+ [cytosol]
   Genes: 267818_._5_._peg_._2166

64. Dipeptide transport via ABC system (met-ala) (rxn05536_c), EC 3.A.1.5.-
   H2O [cytosol] + ATP [cytosol] + met-L-ala-L [extracellular] => ADP [cytosol] + Phosphate [cytosol] + H+ [cytosol] + met-L-ala-L [cytosol]
   Genes: (267818_._5_._peg_._298 or 267818_._5_._peg_._922) or (267818_._5_._peg_._300 or 267818_._5_._peg_._924) or (267818_._5_._peg_._299 or 267818_._5_._peg_._921) or (267818_._5_._peg_._1766 or 267818_._5_._peg_._1998 or 267818_._5_._peg_._2054 or 267818_._5_._peg_._22 or 267818_._5_._peg_._304 or 267818_._5_._peg_._305 or 267818_._5_._peg_._807 or 267818_._5_._peg_._925)

65. Dipeptide transport via ABC system (gly-asn) (rxn05546_c), EC 3.A.1.5.-
   H2O [cytosol] + ATP [cytosol] + gly-asn-L [extracellular] => ADP [cytosol] + Phosphate [cytosol] + H+ [cytosol] + gly-asn-L [cytosol]
   Genes: (267818_._5_._peg_._298 or 267818_._5_._peg_._922) or (267818_._5_._peg_._300 or 267818_._5_._peg_._924) or (267818_._5_._peg_._299 or 267818_._5_._peg_._921) or (267818_._5_._peg_._1766 or 267818_._5_._peg_._1998 or 267818_._5_._peg_._2054 or 267818_._5_._peg_._22 or 267818_._5_._peg_._304 or 267818_._5_._peg_._305 or 267818_._5_._peg_._807 or 267818_._5_._peg_._925)

66. Potassium uptake (rxn05206_c), EC 1.A.1.-.-
   K+ [extracellular] <=> K+ [cytosol]
   Genes: 267818_._5_._peg_._1332

67. oligopeptide-transporting ATPase (rxn05543_c), EC 3.6.3.23, 3.A.1.5.-
   H2O [cytosol] + ATP [cytosol] + Ala-His [extracellular] => ADP [cytosol] + Phosphate [cytosol] + H+ [cytosol] + Ala-His [cytosol]
   Genes: (267818_._5_._peg_._298 or 267818_._5_._peg_._922) or (267818_._5_._peg_._300 or 267818_._5_._peg_._924) or (267818_._5_._peg_._299 or 267818_._5_._peg_._921) or (267818_._5_._peg_._1766 or 267818_._5_._peg_._1998 or 267818_._5_._peg_._2054 or 267818_._5_._peg_._22 or 267818_._5_._peg_._304 or 267818_._5_._peg_._305 or 267818_._5_._peg_._807 or 267818_._5_._peg_._925)

68. thiamine transport via ABC system (rxn05177_c), EC 7.6.2.p
   H2O [cytosol] + ATP [cytosol] + Thiamin [extracellular] => ADP [cytosol] + Phosphate [cytosol] + H+ [cytosol] + Thiamin [cytosol]
   Genes: 267818_._5_._peg_._589 and 267818_._5_._peg_._590

69. CO2 transporter via diffusion (rxn05467_c)
   CO2 [extracellular] <=> CO2 [cytosol]

70. M-diaminopimelic acid ABC transport (rxn10145_c), EC 7.4.2.-
   H2O [cytosol] + ATP [cytosol] + meso-2,6-Diaminopimelate [extracellular] => ADP [cytosol] + Phosphate [cytosol] + H+ [cytosol] + meso-2,6-Diaminopimelate [cytosol]

71. ADNt2r (rxn05318_c)
   H+ [extracellular] + Adenosine [extracellular] => H+ [cytosol] + Adenosine [cytosol]

72. manganese transport in via proton symport (rxn05618_c), EC 2.A.55.-.-
   Mn2+ [extracellular] + H+ [extracellular] => Mn2+ [cytosol] + H+ [cytosol]

73. deoxyguanosine transport in via proton symport (rxn09688_c)
   H+ [extracellular] + Deoxyguanosine [extracellular] => H+ [cytosol] + Deoxyguanosine [cytosol]

74. Transport of putrescine, extracellular (rxn05687_c)
   H+ [extracellular] + Putrescine [extracellular] => H+ [cytosol] + Putrescine [cytosol]

75. L-tryptophan transport in via proton symport (rxn05663_c), EC 2.A.3.1.-
   L-Tryptophan [extracellular] + H+ [extracellular] => L-Tryptophan [cytosol] + H+ [cytosol]

76. L-valine transport in via proton symport (rxn05669_c)
   H+ [extracellular] + L-Valine [extracellular] => H+ [cytosol] + L-Valine [cytosol]

77. folate transport via proton simport (rxn05255_c)
   H+ [extracellular] + Folate [extracellular] => H+ [cytosol] + Folate [cytosol]

78. Branched chain amino acid:H+ symporter (Isoleucine) (rxn05244_c)
   H+ [extracellular] + L-Isoleucine [extracellular] => H+ [cytosol] + L-Isoleucine [cytosol]

79. L-lysine reversible transport via proton symport (rxn09674_c)
   L-Lysine [extracellular] + H+ [extracellular] => L-Lysine [cytosol] + H+ [cytosol]

80. NADH dehydrogenase (demethylmenaquinone-8 & 2.8 protons) (rxn10124_c), EC 1.6.5.3
   NAD [cytosol] + 2.8 H+ [extracellular] + 2-Demethylmenaquinol 8 [cytosol] => NADH [cytosol] + 3.8 H+ [cytosol] + 2-Demethylmenaquinone 8 [cytosol]

81. NADP transporter (rxn13360_c)
   NADP [extracellular] => NADP [cytosol]

82. spermidine transport via ABC system (rxn05175_c), EC 3.6.3.31
   H2O [cytosol] + ATP [cytosol] + Spermidine [extracellular] => ADP [cytosol] + Phosphate [cytosol] + H+ [cytosol] + Spermidine [cytosol]

83. CoA transporter (rxn10832_c)
   CoA [extracellular] => CoA [cytosol]

84. Heme transport via ABC system (rxn05148_c)
   H2O [cytosol] + ATP [cytosol] + Heme [extracellular] => ADP [cytosol] + Phosphate [cytosol] + Heme [cytosol] + H+ [cytosol]

85. chlorideion transport out via diffusion (rxn10473_c)
   Cl- [extracellular] => Cl- [cytosol]

86. ARGt2 (rxn05303_c)
   L-Arginine [extracellular] + H+ [extracellular] => L-Arginine [cytosol] + H+ [cytosol]

87. Octadecanoate transport via proton symport (rxn10161_c)
   H+ [extracellular] + ocdca [extracellular] => H+ [cytosol] + ocdca [cytosol]

88. calcium transport in/out via proton antiporter (rxn05514_c), EC 2.A.19.-.-
   Ca2+ [extracellular] + H+ [cytosol] => Ca2+ [cytosol] + H+ [extracellular]

89. Guanosine ion-coupled transport (rxn05204_c)
   H+ [extracellular] + Guanosine [extracellular] => H+ [cytosol] + Guanosine [cytosol]

90. Menaquinone transport (rxn12664_c)
   Menaquinone 7 [extracellular] => Menaquinone 7 [cytosol]

91. sulfate transport in via proton symport (rxn05651_c), EC 2.A.53.-.-
   Sulfate [extracellular] + H+ [extracellular] => Sulfate [cytosol] + H+ [cytosol]

92. Cobinamide transport via ABC system (rxn10449_c), EC 7.6.2.g
   H2O [cytosol] + ATP [cytosol] + Cobinamide [extracellular] => ADP [cytosol] + Phosphate [cytosol] + H+ [cytosol] + Cobinamide [cytosol]

93. Copper transport via ABC system (rxn10481_c)
   H2O [cytosol] + ATP [cytosol] + Cu2+ [extracellular] => ADP [cytosol] + Phosphate [cytosol] + Cu2+ [cytosol] + H+ [cytosol]
   Genes: 267818_._5_._peg_._1213 or 267818_._5_._peg_._1870 or 267818_._5_._peg_._1973 or 267818_._5_._peg_._1974 or 267818_._5_._peg_._734

94. Copper-transporting ATPase (rxn05528_c), EC 3.6.3.-, 3.6.3.4, 3.A.3.-.-
   H2O [cytosol] + ATP [cytosol] + Cu2+ [cytosol] => ADP [cytosol] + Phosphate [cytosol] + Cu2+ [extracellular] + H+ [cytosol]
   Genes: 267818_._5_._peg_._1213 or 267818_._5_._peg_._1870 or 267818_._5_._peg_._1973 or 267818_._5_._peg_._1974 or 267818_._5_._peg_._734

95. Mg2+-importing ATPase (rxn10571_c), EC 3.6.3.2, 7.2.2.m
   H2O [cytosol] + ATP [cytosol] + Mg [extracellular] => ADP [cytosol] + Phosphate [cytosol] + H+ [cytosol] + Mg [cytosol]

96. magnesium transport in/out via permease (no H+) (rxn05616_c), EC 1.A.35.-.-
   Mg [cytosol] <=> Mg [extracellular]
   Genes: 267818_._5_._peg_._1740